One subsystem of SRR22360824_bin.10 (ParkinsonLab/Chicken_microbiome), a genome-scale metabolic model of an organism or community that the file does not name: 10 reactions and 7 genes.

- L-Glutamate <-> D-Glutamate in the cytosol. glutamate racemase (EC 5.1.1.3), encoded by k141_29960_12727_11939.
- ATP + D-Glutamate + UDP-N-acetylmuramoyl-L-alanine -> Phosphate + H+ + ADP + UDP-N-acetylmuramoyl-L-alanyl-D-glutamate in the cytosol. UDP-N-acetylmuramoyl-L-alanine:D-glutamate ligase(ADP-forming) (EC 6.3.2.9), encoded by k141_11951_7531_6197.
- ATP + UDP-N-acetylmuramoyl-L-alanyl-D-glutamate + L-Lysine -> Phosphate + H+ + ADP + UDP-N-acetylmuramoyl-L-alanyl-D-glutamyl-L-lysine in the cytosol. UDP-N-acetylmuramoyl-L-alanyl-D-glutamate:L-lysine gamma-ligase (ADP-forming) (EC 6.3.2.7), encoded by k141_91267_3303_4691.
- ATP + Ala-Ala + UDP-N-acetylmuramoyl-L-alanyl-D-glutamyl-L-lysine -> Phosphate + H+ + ADP + UDP-N-acetylmuramoyl-L-alanyl-D-glutamyl-L-lysyl-D-alanyl-D-alanine in the cytosol. UDP-N-acetylmuramoyl-L-alanyl-D-glutamyl-L-lysine:alanyl-D-alanine ligase (ADP-forming) (EC 6.3.2.10), no gene assigned.
- Phosphoenolpyruvate + UDP-N-acetylglucosamine -> Phosphate + UDP-N-acetylglucosamine enolpyruvate in the cytosol. Phosphoenolpyruvate:UDP-N-acetyl-D-glucosamine 1-carboxyvinyl-transferase (EC 2.5.1.7), encoded by k141_71645_1_1035 or k141_73082_5754_6812.
- H+ + NADH + UDP-N-acetylglucosamine enolpyruvate -> NAD + UDP-MurNAc in the cytosol. UDP-N-acetylmuramate:NADP+ oxidoreductase (EC 1.3.1.98, 1.1.1.158), no gene assigned.
- ATP + L-Alanine + UDP-MurNAc -> Phosphate + H+ + ADP + UDP-N-acetylmuramoyl-L-alanine in the cytosol. UDP-N-acetylmuramate:L-alanine ligase (ADP-forming) (EC 6.3.2.8), encoded by k141_52609_1247_2569.
- H+ + NADPH + UDP-N-acetylglucosamine enolpyruvate -> NADP + UDP-MurNAc in the cytosol. UDP-N-acetylmuramate:NADP+ oxidoreductase (EC 1.3.1.98, 1.1.1.158), no gene assigned.
- ATP + 2 D-Alanine -> Phosphate + H+ + ADP + Ala-Ala in the cytosol. D-AlanineD-Alanine ligase (ADP-forming) (EC 6.3.2.4), encoded by k141_190204_4686_5702.
- ATP + Ala-Ala + UDP-N-acetylmuramoyl-L-alanyl-D-gamma-glutamyl-meso-2-6-diaminopimelate -> Phosphate + H+ + ADP + UDP-N-acetylmuramoyl-L-alanyl-D-glutamyl-6-carboxy-L-lysyl-D-alanyl- D-alanine in the cytosol. UDP-N-acetylmuramoyl-L-alanyl-D-glutamyl-meso-2,6-diaminoheptanedioate:D-alanyl-D-alanine ligase(ADP-forming) (EC 6.3.2.10), no gene assigned.

Genes: k141_29960_12727_11939, k141_71645_1_1035, k141_73082_5754_6812, k141_190204_4686_5702, k141_11951_7531_6197, k141_91267_3303_4691, k141_52609_1247_2569

Subsystem: UDP-N-acetylmuramoyl-pentapeptide biosynthesis II (lysine-containing)